One subsystem of 698952.3 (emmamglass/bacterialvaginosis_interactions), a genome-scale metabolic model of Gardnerella vaginalis 0288E: 9 reactions and 15 genes.
The model file names no subsystems; reactions are grouped by the subsystem or pathway that their identifiers have in BiGG, VMH, KEGG or MetaCyc, so a group may be only a fragment of its pathway.
Gene identifiers with a prefix, such as noa:BKM31_32915, appear to be sequence matches in KEGG and can belong to other species.

1. D-Glucoside glucohydrolase, EC 3.2.1.21
   D-Glucoside + H2O <=> D-Glucose + ROH  (cytosol)
   Genes: noa:BKM31_32915

2. Cellobiose Glucohydrolase, EC 3.2.1.21
   CELB + H2O <=> 2 beta-D-Glucose  (cytosol)
   Genes: noa:BKM31_32915

3. Isomaltose 6-alpha-D-glucanohydrolase, EC 3.2.1.10
   Brachiose + H2O <=> beta-D-Glucose + ALPHA-D-GLUCOSE  (cytosol)
   Genes: gvh:HMPREF9231_0082

4. maltose glucohydrolase, EC 3.2.1.20
   Maltose + H2O <=> 2 ALPHA-D-GLUCOSE  (cytosol)
   Genes: aft:BBF96_01660 or bpsc:BBPC_1736 or ane:AN27039_2097 or bfr:BF1397

5. R06088, EC 3.2.1.20, 3.2.1.26, 3.2.1.48
   H2O + Sucrose <=> FRUCTOSE + ALPHA-D-GLUCOSE  (cytosol)
   Genes: aft:BBF96_01660 or bpsc:BBPC_1736 or ane:AN27039_2097 or bfr:BF1397

6. Hexokinase, EC 2.7.1.1, 2.7.1.4
   ATP + FRUCTOSE <=> ADP + H+ + 6-O-phosphonato-beta-D-fructofuranose  (cytosol)
   Genes: gvh:HMPREF9231_0350

7. 1,4-alpha-D-Glucan:orthophosphate alpha-D-glucosyltransferase, EC 2.4.1.1
   Amylose + Glucose-1-phosphate <=> Starch + Phosphate  (cytosol)
   Genes: gvh:HMPREF9231_1311 or gvg:HMPREF0421_21227 or gvh:HMPREF9231_0024 or gvh:HMPREF9231_0120 or gvg:HMPREF0421_21288

8. beta-D-Glucose 1-phosphate 1,6-phosphomutase, EC 5.4.2.6
   beta-D-Glucose 1-phosphate <=> beta-D-Glucose 6-phosphate  (cytosol)
   Genes: lby:Lbys_1883 or aarg:Aargi30884_05980

9. Maltose alpha-D-glucosylmutase, EC 5.4.99.16
   Maltose <=> TRHL  (cytosol)
   Genes: gvh:HMPREF9231_1307

Subsystem: Starch and sucrose metabolism